One subsystem of AGORA2 Helicobacter pylori Hp P 15b, a genome-scale metabolic model of Helicobacter pylori Hp P 15b, version 2.01: 15 reactions and 12 genes.
Reactions are grouped by the subsystem they have in other AGORA2 strains.

- L-aspartate + Fumarate -> H+ + Iminoaspartate + Succinate in the cytoplasm. L-aspartate oxidase (EC 1.4.3.16), no gene assigned.
- Dihydroxyacetone phosphate + Iminoaspartate -> 2 H2O + phosphate + quinolinate(2-) in the cytoplasm. quinolinate synthase (EC 4.1.99.-), encoded by 992108.3.560.peg.
- 2 H+ + 5-Phospho-alpha-D-ribose 1-diphosphate + quinolinate(2-) -> CO2 + Nicotinate D-ribonucleotide + Diphosphate in the cytoplasm. Nicotinate-Nucleotide Diphosphorylase (Carboxylating) (EC 2.4.2.19), encoded by 992108.3.561.peg.
- ATP + H+ + Nicotinate D-ribonucleotide -> Deamino-NAD+ + Diphosphate in the cytoplasm. Nicotinate-Nucleotide Adenylyltransferase (EC 2.7.7.1, 2.7.7.18), encoded by 992108.3.586.peg.
- ATP + Deamino-NAD+ + Ammonium -> AMP + H+ + NAD+ + Diphosphate in the cytoplasm. NAD synthase (nh3) (EC 6.3.1.5, 6.3.5.1), encoded by 992108.3.942.peg.
- Deamino-NAD+ + H2O <-> AMP + 2 H+ + Nicotinate D-ribonucleotide in the cytoplasm. Deamino-NAD+ Nucleotidohydrolase (EC 3.6.1.9), encoded by WP_000708912.1.
- 5,6-Dimethylbenzimidazole + Nicotinate D-ribonucleotide -> N1-(5-Phospho-alpha-D-ribosyl)-5,6-dimethylbenzimidazole + H+ + Nicotinate in the cytoplasm. Nicotinate-nucleotide dimethylbenzimidazole phosphoribosyltransferase (EC 2.4.2.21), no gene assigned.
- H+ + Nicotinate + 5-Phospho-alpha-D-ribose 1-diphosphate -> Nicotinate D-ribonucleotide + Diphosphate in the cytoplasm. NAPRTase (EC 2.4.2.11), encoded by WP_000559472.1.
- H+ + Nicotinate + alpha-D-Ribose 1-phosphate <-> Nicotinate D-ribonucleoside + phosphate in the cytoplasm. nucleotide phosphatase (EC 2.4.2.1), encoded by AYS16_RS03675 or WP_000725420.1 or WP_000187667.1.
- H2O + NAD+ -> AMP + 2 H+ + NMN in the cytoplasm. NAD diphosphatase (EC 3.6.1.22, 3.6.1.9), encoded by WP_000708912.1.
- ATP + H+ + NMN -> NAD+ + Diphosphate in the cytoplasm. nicotinamide-nucleotide adenylyltransferase (EC 2.7.7.1, 2.7.7.18), encoded by AYS16_RS02845.
- ADP + H+ + NMN -> ATP + N-Ribosylnicotinamide in the cytoplasm. NMN phosphatase (EC 3.1.3.2), encoded by AYS16_RS04745.
- phosphate + N-Ribosylnicotinamide <-> H+ + Nicotinamide + alpha-D-Ribose 1-phosphate in the cytoplasm. Purine-Nucleoside Phosphorylase (EC 2.4.2.-, 2.4.2.1), encoded by AYS16_RS03675 or WP_000725420.1 or WP_000187667.1.
- ATP + NAD+ -> ADP + H+ + NADP+ in the cytoplasm. NAD Kinase (EC 2.7.1.23), encoded by AYS16_RS00695.
- dTTP + NAD+ -> dTDP + H+ + NADP+ in the cytoplasm. NAD kinase (dTTP) (EC 2.7.1.23), encoded by AYS16_RS00695.

Genes: WP_000708912.1, AYS16_RS00695, 992108.3.942.peg, WP_000559472.1, AYS16_RS02845, AYS16_RS04745, 992108.3.586.peg, 992108.3.561.peg, AYS16_RS03675, WP_000725420.1, WP_000187667.1, 992108.3.560.peg

Subsystem: NAD metabolism